One subsystem of Lactobacillus brevis subsp gravesensis ATCC 27305 (princebaban11-AxcGod/Cognibiota_Insilico), a genome-scale metabolic model of Levilactobacillus brevis: 12 reactions and 2 genes.
The model file names no subsystems; reactions are grouped by the subsystem or pathway that their identifiers have in BiGG, VMH, KEGG or MetaCyc, so a group may be only a fragment of its pathway.

1. Orotidine-5'-phosphate pyrophosphate phosphoribosyltransferase
   Orotate + 5-Phospho-alpha-D-ribose 1-diphosphate => Orotidine 5-phosphate + Diphosphate  (cytosol)
   Genes: 525310.3.241_13.peg

2. Cytidine kinase (dCTP:Cytidine)
   Cytidine + DCTP => CMP + DCDP + H+  (cytosol)
   Genes: 525310.3.peg.2384

3. Cytidine kinase (dUTP:Cytidine)
   Cytidine + DUTP => CMP + DUDP + H+  (cytosol)
   Genes: 525310.3.peg.2384

4. Cytidine kinase (dATP:Cytidine)
   Cytidine + DATP => CMP + DADP + H+  (cytosol)
   Genes: 525310.3.peg.2384

5. Cytidine kinase (dGTP:Cytidine)
   Cytidine + DGTP => CMP + DGDP + H+  (cytosol)
   Genes: 525310.3.peg.2384

6. Cytidine kinase (dTTP:Cytidine)
   Cytidine + DTTP => CMP + DTDP + H+  (cytosol)
   Genes: 525310.3.peg.2384

7. Uridine kinase (UTP:Uridine)
   Uridine + UTP => H+ + UDP + UMP  (cytosol)
   Genes: 525310.3.peg.2384

8. Uridine kinase (dCTP:Uridine)
   DCTP + Uridine => DCDP + H+ + UMP  (cytosol)
   Genes: 525310.3.peg.2384

9. Uridine kinase (dUTP:Uridine)
   DUTP + Uridine => DUDP + H+ + UMP  (cytosol)
   Genes: 525310.3.peg.2384

10. Uridine kinase (dATP:Uridine)
   DATP + Uridine => DADP + H+ + UMP  (cytosol)
   Genes: 525310.3.peg.2384

11. Uridine kinase (dGTP:Uridine)
   DGTP + Uridine => DGDP + H+ + UMP  (cytosol)
   Genes: 525310.3.peg.2384

12. Uridine kinase (dTTP:Uridine)
   DTTP + Uridine => DTDP + H+ + UMP  (cytosol)
   Genes: 525310.3.peg.2384

Genes: 525310.3.241_13.peg, 525310.3.peg.2384

Subsystem: Pyrimidine synthesis